A KEGG organism pathway
Organism: Bibersteinia trehalosi USDA-ARS-USMARC-188 (Prokaryotes > Bacteria > other Gammaproteobacteria > Bibersteinia)
Genes are placed on KEGG's reference pathway by orthology. The organism may not use every step.

Reactions:
  L-Tyrosine <=> 3-(4-Hydroxyphenyl)pyruvate. L-Tyrosine + 2-Oxoglutarate <=> 3-(4-Hydroxyphenyl)pyruvate + L-Glutamate (R00734, EC 2.6.1.1, 2.6.1.9). Catalysed by aspartate aminotransferase: F542_9570; histidinol-phosphate aminotransferase: F542_17080, F542_10910.
  4-Hydroxyphenylacetate => 3,4-Dihydroxyphenylacetate. 4-Hydroxyphenylacetate + Oxygen + NADH + H+ <=> 3,4-Dihydroxyphenylacetate + NAD+ + H2O (R02698, EC 1.14.14.9). Catalysed by flavin reductase (NADH): F542_3890.
  3-Hydroxyphenylacetate => 3,4-Dihydroxyphenylacetate. 3-Hydroxyphenylacetate + Oxygen + NADH + H+ <=> 3,4-Dihydroxyphenylacetate + NAD+ + H2O (R03299, EC 1.14.14.9). Catalysed by flavin reductase (NADH): F542_3890.
  3,4-Dihydroxyphenylethyleneglycol <=> 3,4-Dihydroxymandelaldehyde. 3,4-Dihydroxyphenylethyleneglycol + NAD+ <=> 3,4-Dihydroxymandelaldehyde + NADH + H+ (R04880, EC 1.1.1.1). Catalysed by acetaldehyde dehydrogenase / alcohol dehydrogenase: F542_15990.

The pathway described above: Tyrosine metabolism - Bibersteinia trehalosi USDA-ARS-USMARC-188
KEGG pathway btre00350
Class: Metabolism > Amino acid metabolism
